NAD Biosynthesis in Saccharomyces cerevisiae S288C
Subsystem of cerevisiaeMod2accoa (notblank/Sacaromises-B-and-C), a genome-scale metabolic model of Saccharomyces cerevisiae S288C. It holds 10 reactions and 9 genes.
The model file names no subsystems; reactions are grouped by the subsystem or pathway that their identifiers have in BiGG, VMH, KEGG or MetaCyc, so a group may be only a fragment of its pathway.

- H2O + Nicotinamide adenine dinucleotide → AMP + 2 H+ + NMN in the peroxisome/glyoxysome. NAD diphosphatase  peroxisomal (EC 3.6.1.22, 3.6.1.9), encoded by NPY1.
- ATP + Nicotinamide adenine dinucleotide → ADP + H+ + Nicotinamide adenine dinucleotide phosphate in the mitochondria. NAD kinase  mitochondrial (EC 2.7.1.23), encoded by YEF1 or UTR1 or POS5.
- H2O + Nicotinamide adenine dinucleotide → ADPribose + H+ + Nicotinamide in the mitochondria. NAD nucleosidase  mitochondrial (EC 3.2.2.5, 3.2.2.6, 3.5.1.-), no gene assigned.
- H2O + Nicotinamide ⇌ Nicotinate + Ammonium in the mitochondria. Nicotinamidase  reversible  mitochondrial (EC 3.5.1.19), encoded by PNC1.
- H+ + Nicotinate + 5-Phospho-alpha-D-ribose 1-diphosphate → Nicotinate D-ribonucleotide + Diphosphate in the mitochondria. NAPRTase  mitochondrial (EC 2.4.2.11), encoded by NPT1.
- H2O + Nicotinamide adenine dinucleotide phosphate → Nicotinamide adenine dinucleotide + Phosphate in the mitochondria. NADP phosphatase (EC 3.1.3.-, 3.1.3.1, 3.1.3.2), no gene assigned.
- ATP + Deamino-NAD+ + Ammonium → AMP + H+ + Nicotinamide adenine dinucleotide + Diphosphate in the nucleus. NAD synthase  nh3   nuclear (EC 6.3.1.5, 6.3.5.1), encoded by QNS1.
- 2 H+ + 5-Phospho-alpha-D-ribose 1-diphosphate + Quinolinate → CO2 + Nicotinate D-ribonucleotide + Diphosphate in the mitochondria. Nicotinate nucleotide diphosphorylase  carboxylating   mitochondrial (EC 2.4.2.19), encoded by BNA6.
- Adenosine + Phosphate ⇌ Adenine + Alpha-D-Ribose 1-phosphate in the mitochondria. Purine nucleoside phosphorylase  Adenosine   mitochondrial (EC 2.4.2.1), encoded by PNP1.
- Guanosine + Phosphate ⇌ Guanine + Alpha-D-Ribose 1-phosphate in the mitochondria. Purine nucleoside phosphorylase  Guanosine   mitochondrial (EC 2.4.2.1, 2.4.2.15), encoded by PNP1.

Genes: NPY1, YEF1, UTR1, POS5, QNS1, NPT1, PNC1, BNA6, PNP1